# Benzoate degradation - Vibrio parahaemolyticus RIMD 2210633
KEGG pathway vpa00362
Organism: Vibrio parahaemolyticus RIMD 2210633 (Prokaryotes > Bacteria > other Gammaproteobacteria > Vibrio)
Derived from the reference map by orthology, which does not show that the pathway is active here.
Class: Metabolism > Xenobiotics biodegradation and metabolism

[Reactions]
Cyclohexane-1-carboxylate => trans-4-Hydroxycyclohexanecarboxylate. Cyclohexane-1-carboxylate + 2 Reduced ferredoxin + Oxygen + 2 H+ <=> trans-4-Hydroxycyclohexanecarboxylate + 2 Oxidized ferredoxin + H2O (R13327, EC 1.14.15.40). Catalysed by ferredoxin, 2Fe-2S: VP0601.
3-Oxoadipyl-CoA => Succinyl-CoA + Acetyl-CoA. Succinyl-CoA + Acetyl-CoA <=> CoA + 3-Oxoadipyl-CoA (R00829, EC 2.3.1.16). Catalysed by acetyl-CoA acyltransferase: VP0029, VP2209.
3,4-Dihydroxybenzoate => 3-Carboxy-cis,cis-muconate. 3,4-Dihydroxybenzoate + Oxygen <=> 3-Carboxy-cis,cis-muconate (R01631, EC 1.13.11.3). Catalysed by protocatechuate 3,4-dioxygenase, beta subunit: VPA0640.
2-Carboxy-2,5-dihydro-5-oxofuran-2-acetate <=> 2-Oxo-2,3-dihydrofuran-5-acetate. 2-Carboxy-2,5-dihydro-5-oxofuran-2-acetate <=> 2-Oxo-2,3-dihydrofuran-5-acetate + CO2 (R03470, EC 4.1.1.44). Catalysed by 4-carboxymuconolactone decarboxylase: VPA1141.
3-Hydroxypimeloyl-CoA => 3-Oxopimeloyl-CoA. 3-Hydroxypimeloyl-CoA + NAD+ <=> 3-Oxopimeloyl-CoA + NADH + H+ (R05305, EC 1.1.1.35). Catalysed by 3-hydroxyacyl-CoA dehydrogenase / enoyl-CoA hydratase / 3-hydroxybutyryl-CoA epimerase: VP2208; 3-hydroxyacyl-CoA dehydrogenase / enoyl-CoA hydratase / 3-hydroxybutyryl-CoA epimerase / enoyl-CoA isomerase: VP0030.
3-Oxopimeloyl-CoA => Glutaryl-CoA. 3-Oxopimeloyl-CoA + CoA <=> Glutaryl-CoA + Acetyl-CoA (R05586, EC 2.3.1.16). Catalysed by acetyl-CoA acyltransferase: VP0029, VP2209.
Crotonoyl-CoA => (S)-3-Hydroxybutanoyl-CoA. (S)-3-Hydroxybutanoyl-CoA <=> Crotonoyl-CoA + H2O (R03026, EC 4.2.1.17). Catalysed by 3-hydroxyacyl-CoA dehydrogenase / enoyl-CoA hydratase / 3-hydroxybutyryl-CoA epimerase: VP2208; 3-hydroxyacyl-CoA dehydrogenase / enoyl-CoA hydratase / 3-hydroxybutyryl-CoA epimerase / enoyl-CoA isomerase: VP0030.
Acetoacetyl-CoA => Acetyl-CoA. 2 Acetyl-CoA <=> CoA + Acetoacetyl-CoA (R00238, EC 2.3.1.16, 2.3.1.9). Catalysed by acetyl-CoA C-acetyltransferase: VPA0620, VPA1123, VPA1204; acetyl-CoA acyltransferase: VP0029, VP2209.
Glutaconyl-1-CoA => Crotonoyl-CoA. Glutaconyl-1-CoA <=> Crotonoyl-CoA + CO2 (R03028, EC 1.3.8.6, 7.2.4.5). Catalysed by carboxybiotin decarboxylase: VP2543.
